# Metabolic pathways - Natronomonas salina (part 2 of 6)
KEGG pathway nsal01100
Organism: Natronomonas salina (Prokaryotes > Archaea > Methanobacteriota > Natronomonas)
The steps and any description are KEGG's general ones. This genome's genes are matched to them by orthology.

[Ornithine biosynthesis, mediated by LysW, glutamate => ornithine (module M00763, complete in this genome)]
3. LysW-L-glutamyl 5-phosphate <=> LysW-L-glutamate 5-semialdehyde. LysW-L-glutamyl 5-phosphate + NADPH + H+ <=> LysW-L-glutamate 5-semialdehyde + NADP+ + Orthophosphate (R10931, EC 1.2.1.106). Catalysed by [amino group carrier protein]-6-phospho-L-2-aminoadipate/5-phospho-L-glutamate reductase: HWV07_10860.
4. LysW-L-glutamate 5-semialdehyde <=> LysW-L-ornithine. LysW-L-glutamate 5-semialdehyde + L-Glutamate <=> LysW-L-ornithine + 2-Oxoglutarate (R10932, EC 2.6.1.-). Catalysed by [amino-group carrier protein]-gamma-(L-lysyl/L-ornithyl)-L-glutamate aminotransferase: HWV07_10870.
5. LysW-L-ornithine <=> L-Ornithine. LysW-L-ornithine + H2O <=> L-Ornithine + alpha-Aminoadipate carrier protein LysW (R10933, EC 3.5.1.132). Catalysed by [amino group carrier protein]-lysine/ornithine hydrolase: HWV07_10875.

[Molybdenum cofactor biosynthesis, GTP => molybdenum cofactor (module M00880, complete in this genome)]
1. GTP <=> (8S)-3',8-Cyclo-7,8-dihydroguanosine 5'-triphosphate. GTP + S-Adenosyl-L-methionine + Reduced acceptor <=> (8S)-3',8-Cyclo-7,8-dihydroguanosine 5'-triphosphate + 5'-Deoxyadenosine + L-Methionine + Acceptor (R09394, EC 4.1.99.22). Catalysed by GTP 3',8-cyclase: moaA (HWV07_02265).
2. (8S)-3',8-Cyclo-7,8-dihydroguanosine 5'-triphosphate <=> Precursor Z. (8S)-3',8-Cyclo-7,8-dihydroguanosine 5'-triphosphate + H2O <=> Precursor Z + Diphosphate (R11372, EC 4.6.1.17). Catalysed by cyclic pyranopterin monophosphate synthase: moaC (HWV07_01715).
3. Precursor Z <=> Molybdopterin. Precursor Z + 2 Thiocarboxy-[sulfur-carrier protein] <=> Molybdopterin + 2 Sulfur-carrier protein (R09395, EC 2.8.1.12). Catalysed by molybdopterin synthase catalytic subunit: HWV07_16890.
4. Molybdopterin <=> Adenylated molybdopterin. ATP + Molybdopterin <=> Diphosphate + Adenylated molybdopterin (R09726, EC 2.7.7.75). Catalysed by molybdopterin adenylyltransferase: HWV07_18340.
5. Adenylated molybdopterin <=> Molybdoenzyme molybdenum cofactor. Adenylated molybdopterin + Molybdate <=> Molybdoenzyme molybdenum cofactor + AMP + H2O (R09735, EC 2.10.1.1). Catalysed by molybdopterin molybdotransferase: HWV07_08945, HWV07_17355, HWV07_17380.

[Biotin biosynthesis, BioU pathway, pimeloyl-ACP/CoA => biotin (module M00950, complete in this genome)]
1. Pimeloyl-[acyl-carrier protein] <=> 8-Amino-7-oxononanoate. Pimeloyl-[acyl-carrier protein] + L-Alanine <=> 8-Amino-7-oxononanoate + Acyl-carrier protein + CO2 (R10124, EC 2.3.1.47). Catalysed by 8-amino-7-oxononanoate synthase: HWV07_01000.
2. New starting compound: Pimeloyl-CoA <=> 8-Amino-7-oxononanoate. Pimeloyl-CoA + L-Alanine <=> 8-Amino-7-oxononanoate + CoA + CO2 (R03210, EC 2.3.1.47). Catalysed by 8-amino-7-oxononanoate synthase: HWV07_01000.
3. 8-Amino-7-oxononanoate <=> 8-Amino-7-(carboxyamino)nonanoate. 8-Amino-7-oxononanoate + Protein lysine + CO2 <=> 8-Amino-7-(carboxyamino)nonanoate + [Protein]-(S)-2-amino-6-oxohexanoate (R12935, EC 2.6.1.121). Catalysed by 8-amino-7-oxononanoate carboxylating dehydrogenase: HWV07_00995.
4. 8-Amino-7-(carboxyamino)nonanoate <=> Dethiobiotin. 8-Amino-7-(carboxyamino)nonanoate + ATP <=> Dethiobiotin + ADP + Orthophosphate (R12934, EC 6.3.3.3). Catalysed by dethiobiotin synthetase: bioD (HWV07_01005).
5. Dethiobiotin <=> Biotin. Dethiobiotin + Sulfur donor + 2 S-Adenosyl-L-methionine + 2 e- + 2 H+ <=> Biotin + 2 L-Methionine + 2 5'-Deoxyadenosine (R01078, EC 2.8.1.6). Catalysed by biotin synthase: bioB (HWV07_00990).

[Adenine ribonucleotide biosynthesis, IMP => ADP,ATP (module M00049, complete in this genome)]
1. IMP <=> N6-(1,2-Dicarboxyethyl)-AMP. GTP + IMP + L-Aspartate <=> GDP + Orthophosphate + N6-(1,2-Dicarboxyethyl)-AMP (R01135, EC 6.3.4.4). Catalysed by adenylosuccinate synthase: HWV07_03580.
2. N6-(1,2-Dicarboxyethyl)-AMP <=> AMP. N6-(1,2-Dicarboxyethyl)-AMP <=> Fumarate + AMP (R01083, EC 4.3.2.2). Catalysed by adenylosuccinate lyase: purB (HWV07_06565).
3. AMP <=> ADP. ATP + AMP <=> 2 ADP (R00127, EC 2.7.4.3). Catalysed by adenylate kinase: HWV07_18600; adenylate kinase: HWV07_00775.
4. ADP <=> ATP. ATP + NDP <=> ADP + Nucleoside triphosphate (R00331, EC 2.7.4.6). Catalysed by nucleoside-diphosphate kinase: ndk.

[Isoleucine biosynthesis, pyruvate => 2-oxobutanoate (module M00535, complete in this genome)]
1. Pyruvate <=> (R)-2-Methylmalate. Acetyl-CoA + Pyruvate + H2O <=> (R)-2-Methylmalate + CoA (R07399, EC 2.3.3.21). Catalysed by (R)-citramalate synthase: HWV07_14295.
2. (R)-2-Methylmalate <=> 2-Methylmaleate. (R)-2-Methylmalate <=> 2-Methylmaleate + H2O (R03896, EC 4.2.1.35). Catalysed by 3-isopropylmalate/(R)-2-methylmalate dehydratase large subunit: leuC (HWV07_00705); 3-isopropylmalate/(R)-2-methylmalate dehydratase small subunit: leuD (HWV07_00710).
3. 2-Methylmaleate <=> D-erythro-3-Methylmalate. 2-Methylmaleate + H2O <=> D-erythro-3-Methylmalate (R03898, EC 4.2.1.35). Catalysed by 3-isopropylmalate/(R)-2-methylmalate dehydratase large subunit: leuC; 3-isopropylmalate/(R)-2-methylmalate dehydratase small subunit: leuD.
4. D-erythro-3-Methylmalate <=> 2-Oxobutanoate. 2-Oxobutanoate + CO2 + NADH + H+ <=> D-erythro-3-Methylmalate + NAD+ (R00994, EC 1.1.1.85). Catalysed by 3-isopropylmalate dehydrogenase: HWV07_00715.

[Glycine cleavage system (module M00621, complete in this genome)]
1. Glycine + Lipoylprotein <=> [Protein]-S8-aminomethyldihydrolipoyllysine + CO2 (R03425, EC 1.4.4.2). Catalysed by glycine cleavage system P protein (glycine dehydrogenase) subunit 1: gcvPA (HWV07_18920); glycine cleavage system P protein (glycine dehydrogenase) subunit 2: gcvPB (HWV07_18925).
2. [Protein]-S8-aminomethyldihydrolipoyllysine + Tetrahydrofolate <=> Dihydrolipoylprotein + 5,10-Methylenetetrahydrofolate + Ammonia (R04125, EC 2.1.2.10). Catalysed by glycine cleavage system T protein (aminomethyltransferase): HWV07_13390, gcvT (HWV07_18255).
3. Dihydrolipoylprotein <=> Lipoylprotein. Dihydrolipoylprotein + NAD+ <=> Lipoylprotein + NADH + H+ (R03815, EC 1.8.1.4). Catalysed by dihydrolipoyl dehydrogenase: lpdA.
4. From the substrate of step 2: Glycine + Tetrahydrofolate <=> Ammonia + 5,10-Methylenetetrahydrofolate. Glycine + Tetrahydrofolate + NAD+ <=> 5,10-Methylenetetrahydrofolate + Ammonia + CO2 + NADH + H+ (R01221, EC 1.4.1.27). Catalysed by glycine cleavage system P protein (glycine dehydrogenase) subunit 1: gcvPA; glycine cleavage system P protein (glycine dehydrogenase) subunit 2: gcvPB; dihydrolipoyl dehydrogenase: lpdA; glycine cleavage system T protein (aminomethyltransferase): HWV07_13390, gcvT; glycine cleavage system H protein: gcvH (HWV07_18245).

[Leucine biosynthesis, 2-oxoisovalerate => 2-oxoisocaproate (module M00432, complete in this genome)]
1. 3-Methyl-2-oxobutanoic acid + Acetyl-CoA <=> alpha-Isopropylmalate. alpha-Isopropylmalate + CoA <=> Acetyl-CoA + 3-Methyl-2-oxobutanoic acid + H2O (R01213, EC 2.3.3.13). Catalysed by 2-isopropylmalate synthase: HWV07_00680.
2. alpha-Isopropylmalate => (2R,3S)-3-Isopropylmalate. alpha-Isopropylmalate <=> 2-Isopropylmaleate + H2O (R03968, EC 4.2.1.33). Catalysed by 3-isopropylmalate/(R)-2-methylmalate dehydratase large subunit: leuC; 3-isopropylmalate/(R)-2-methylmalate dehydratase small subunit: leuD. Then: (2R,3S)-3-Isopropylmalate <=> 2-Isopropylmaleate + H2O (R04001, EC 4.2.1.33). Catalysed by 3-isopropylmalate/(R)-2-methylmalate dehydratase large subunit: leuC; 3-isopropylmalate/(R)-2-methylmalate dehydratase small subunit: leuD.
3. (2R,3S)-3-Isopropylmalate <=> 4-Methyl-2-oxopentanoate. (2R,3S)-3-Isopropylmalate + NAD+ <=> (2S)-2-Isopropyl-3-oxosuccinate + NADH + H+ (R04426, EC 1.1.1.85). Catalysed by 3-isopropylmalate dehydrogenase: HWV07_00715. Then: 4-Methyl-2-oxopentanoate + CO2 <=> (2S)-2-Isopropyl-3-oxosuccinate (R01652). Non-enzymatic.

[Heme biosynthesis, archaea, siroheme => heme (module M00847, complete in this genome)]
1. Siroheme <=> 12,18-Didecarboxysiroheme. Siroheme <=> 12,18-Didecarboxysiroheme + 2 CO2 (R12000, EC 4.1.1.111). Catalysed by siroheme decarboxylase: HWV07_17050, HWV07_18080.
2. 12,18-Didecarboxysiroheme <=> Fe-coproporphyrin III (R12001). Catalysed by Fe-coproporphyrin III synthase: HWV07_19160.
3. Fe-coproporphyrin III <=> Heme. Fe-coproporphyrin III + 2 S-Adenosyl-L-methionine <=> Heme + 2 CO2 + 2 5'-Deoxyadenosine + 2 L-Methionine (R12002, EC 1.3.98.6). Catalysed by AdoMet-dependent heme synthase: HWV07_19180. Alternatively: Fe-coproporphyrin III + 2 Hydrogen peroxide <=> Heme + 2 CO2 + 4 H2O (R11522, EC 1.3.98.5). Catalysed by hydrogen peroxide-dependent heme synthase: HWV07_07400.

[UDP-GlcNAc biosynthesis, prokaryotes, Fru-6P => UDP-GlcNAc (module M00909, complete in this genome)]
1. D-Fructose 6-phosphate <=> D-Glucosamine 6-phosphate. L-Glutamine + D-Fructose 6-phosphate <=> L-Glutamate + D-Glucosamine 6-phosphate (R00768, EC 2.6.1.16). Catalysed by glutamine---fructose-6-phosphate transaminase (isomerizing): glmS (HWV07_06380), glmS (HWV07_10405), glmS (HWV07_17910).
2. D-Glucosamine 6-phosphate <=> alpha-D-Glucosamine 1-phosphate. alpha-D-Glucosamine 1-phosphate <=> D-Glucosamine 6-phosphate (R02060, EC 5.4.2.10). Catalysed by phosphoglucosamine mutase: glmM (HWV07_12225).
3. alpha-D-Glucosamine 1-phosphate <=> N-Acetyl-alpha-D-glucosamine 1-phosphate. Acetyl-CoA + alpha-D-Glucosamine 1-phosphate <=> CoA + N-Acetyl-alpha-D-glucosamine 1-phosphate (R05332, EC 2.3.1.157). Catalysed by UDP-N-acetylglucosamine diphosphorylase / glucose-1-phosphate thymidylyltransferase / UDP-N-acetylgalactosamine diphosphorylase / glucosamine-1-phosphate N-acetyltransferase / galactosamine-1-phosphate N-acetyltransferase: HWV07_01550.
4. N-Acetyl-alpha-D-glucosamine 1-phosphate <=> UDP-N-acetyl-alpha-D-glucosamine. UTP + N-Acetyl-alpha-D-glucosamine 1-phosphate <=> Diphosphate + UDP-N-acetyl-alpha-D-glucosamine (R00416, EC 2.7.7.23). Catalysed by UDP-N-acetylglucosamine diphosphorylase / glucose-1-phosphate thymidylyltransferase / UDP-N-acetylgalactosamine diphosphorylase / glucosamine-1-phosphate N-acetyltransferase / galactosamine-1-phosphate N-acetyltransferase: HWV07_01550.

[C10-C20 isoprenoid biosynthesis, bacteria (module M00364, complete in this genome)]
1. Dimethylallyl diphosphate + Isopentenyl diphosphate <=> Geranyl diphosphate. Dimethylallyl diphosphate + Isopentenyl diphosphate <=> Diphosphate + Geranyl diphosphate (R01658, EC 2.5.1.1). Catalysed by geranylgeranyl diphosphate synthase, type I: HWV07_02395, HWV07_05440, HWV07_16135.
2. Geranyl diphosphate + Isopentenyl diphosphate <=> trans,trans-Farnesyl diphosphate. Geranyl diphosphate + Isopentenyl diphosphate <=> Diphosphate + trans,trans-Farnesyl diphosphate (R02003, EC 2.5.1.10). Catalysed by geranylgeranyl diphosphate synthase, type I: HWV07_02395, HWV07_05440, HWV07_16135.
3. trans,trans-Farnesyl diphosphate + Isopentenyl diphosphate <=> Geranylgeranyl diphosphate. trans,trans-Farnesyl diphosphate + Isopentenyl diphosphate <=> Diphosphate + Geranylgeranyl diphosphate (R02061, EC 2.5.1.29). Catalysed by geranylgeranyl diphosphate synthase, type I: HWV07_02395, HWV07_05440, HWV07_16135.

[Propanoyl-CoA metabolism, propanoyl-CoA => succinyl-CoA (module M00741, complete in this genome)]
1. Propanoyl-CoA <=> (S)-Methylmalonyl-CoA. ATP + Propanoyl-CoA + HCO3- <=> ADP + Orthophosphate + (S)-Methylmalonyl-CoA (R01859, EC 6.4.1.3). Catalysed by acetyl-CoA/propionyl-CoA/long-chain acyl-CoA carboxylase, biotin carboxylase, biotin carboxyl carrier protein: HWV07_19510; acetyl-CoA/propionyl-CoA carboxylase carboxyl transferase subunit: HWV07_02670, HWV07_19500; acetyl-CoA/propionyl-CoA carboxylase, PccX subunit: HWV07_02665, HWV07_19505.
2. (S)-Methylmalonyl-CoA <=> (R)-Methylmalonyl-CoA. (R)-Methylmalonyl-CoA <=> (S)-Methylmalonyl-CoA (R02765, EC 5.1.99.1). Catalysed by methylmalonyl-CoA/ethylmalonyl-CoA epimerase: HWV07_08920, mce (HWV07_14055).
3. (R)-Methylmalonyl-CoA <=> Succinyl-CoA (R00833, EC 5.4.99.2). Catalysed by methylmalonyl-CoA mutase, N-terminal domain: HWV07_05005, HWV07_07250; methylmalonyl-CoA mutase, C-terminal domain: HWV07_04400.

[Pyruvate oxidation, pyruvate => acetyl-CoA (module M00307, complete in this genome)]
1. Pyruvate + Thiamin diphosphate => 2-(alpha-Hydroxyethyl)thiamine diphosphate. Pyruvate + Thiamin diphosphate <=> 2-(alpha-Hydroxyethyl)thiamine diphosphate + CO2 (R00014, EC 1.2.4.1, 2.2.1.6). Catalysed by pyruvate dehydrogenase E1 component subunit alpha: pdhA (HWV07_11030), pdhA (HWV07_11920); pyruvate dehydrogenase E1 component subunit beta: HWV07_11035, HWV07_11915; acetolactate synthase I/II/III large subunit: ilvB, HWV07_03925, HWV07_04645, HWV07_17850; acetolactate synthase I/III small subunit: ilvN.
2. 2-(alpha-Hydroxyethyl)thiamine diphosphate + Enzyme N6-(lipoyl)lysine <=> [Dihydrolipoyllysine-residue acetyltransferase] S-acetyldihydrolipoyllysine + Thiamin diphosphate (R03270, EC 1.2.4.1). Catalysed by pyruvate dehydrogenase E1 component subunit alpha: pdhA; pyruvate dehydrogenase E1 component subunit beta: HWV07_11035, HWV07_11915.
3. [Dihydrolipoyllysine-residue acetyltransferase] S-acetyldihydrolipoyllysine => Acetyl-CoA + Enzyme N6-(dihydrolipoyl)lysine. Acetyl-CoA + Enzyme N6-(dihydrolipoyl)lysine <=> CoA + [Dihydrolipoyllysine-residue acetyltransferase] S-acetyldihydrolipoyllysine (R02569, EC 2.3.1.12). Catalysed by pyruvate dehydrogenase E2 component (dihydrolipoyllysine-residue acetyltransferase): HWV07_11910.
  Alternative to steps 1-3: Pyruvate <=> Acetyl-CoA. Pyruvate + CoA + NAD+ <=> Acetyl-CoA + CO2 + NADH + H+ (R00209, EC 1.2.1.104). Catalysed by pyruvate dehydrogenase E1 component subunit alpha: pdhA; pyruvate dehydrogenase E1 component subunit beta: HWV07_11035, HWV07_11915; dihydrolipoyl dehydrogenase: lpdA; pyruvate dehydrogenase E2 component (dihydrolipoyllysine-residue acetyltransferase): HWV07_11910. Alternatively: 2 Reduced ferredoxin + Acetyl-CoA + CO2 + 2 H+ <=> 2 Oxidized ferredoxin + Pyruvate + CoA (R01196, EC 1.2.7.1, 1.2.7.11). Catalysed by pyruvate ferredoxin oxidoreductase alpha subunit: HWV07_04035; pyruvate ferredoxin oxidoreductase beta subunit: HWV07_04040; 2-oxoglutarate/2-oxoacid ferredoxin oxidoreductase subunit alpha: HWV07_14075; 2-oxoglutarate/2-oxoacid ferredoxin oxidoreductase subunit beta: HWV07_14080.
4. Enzyme N6-(dihydrolipoyl)lysine <=> Enzyme N6-(lipoyl)lysine. Reaction R07618 (lpdA), as in step 6 of module M00009.

[Arginine biosynthesis, ornithine => arginine (module M00844, complete in this genome)]
1. Carbamoyl phosphate + L-Ornithine <=> L-Citrulline. Carbamoyl phosphate + L-Ornithine <=> Orthophosphate + L-Citrulline (R01398, EC 2.1.3.3). Catalysed by ornithine carbamoyltransferase: argF (HWV07_10880).
2. L-Citrulline + L-Aspartate <=> N-(L-Arginino)succinate. ATP + L-Citrulline + L-Aspartate <=> AMP + Diphosphate + N-(L-Arginino)succinate (R01954, EC 6.3.4.5). Catalysed by argininosuccinate synthase: HWV07_10840.
3. N-(L-Arginino)succinate <=> L-Arginine + Fumarate. N-(L-Arginino)succinate <=> Fumarate + L-Arginine (R01086, EC 4.3.2.1). Catalysed by argininosuccinate lyase: argH (HWV07_10845).

[Cysteine biosynthesis, serine => cysteine (module M00021, complete in this genome)]
1. L-Serine <=> O-Acetyl-L-serine. L-Serine + Acetyl-CoA <=> O-Acetyl-L-serine + CoA (R00586, EC 2.3.1.30). Catalysed by serine O-acetyltransferase: cysE (HWV07_02035).
2. O-Acetyl-L-serine + Hydrogen sulfide <=> L-Cysteine. O-Acetyl-L-serine + Hydrogen sulfide <=> L-Cysteine + Acetate (R00897, EC 2.5.1.47). Catalysed by cysteine synthase: HWV07_00325.

[Cysteine biosynthesis, homocysteine + serine => cysteine (module M00338, complete in this genome)]
1. L-Serine + L-Homocysteine <=> L-Cystathionine. L-Serine + L-Homocysteine <=> L-Cystathionine + H2O (R01290, EC 4.2.1.22). Catalysed by cystathionine beta-synthase: HWV07_17740.
2. L-Cystathionine <=> L-Cysteine. L-Cystathionine + H2O <=> L-Cysteine + Ammonia + 2-Oxobutanoate (R01001, EC 4.4.1.1). Catalysed by cystathionine gamma-lyase: HWV07_06330, HWV07_15380, HWV07_16265.

[Assimilatory nitrate reduction, nitrate => ammonia (module M00531, complete in this genome)]
1. Nitrate <=> Nitrite. Nitrite + Acceptor + H2O <=> Nitrate + Reduced acceptor (R00798, EC 1.7.99.-). Catalysed by assimilatory nitrate reductase catalytic subunit: HWV07_07655.
2. Nitrite <=> Ammonia. Ammonia + 2 H2O + 6 Oxidized ferredoxin <=> Nitrite + 6 Reduced ferredoxin + 6 H+ (R00790, EC 1.7.7.1). Catalysed by ferredoxin-nitrite reductase: HWV07_06340, HWV07_07640, HWV07_12540.

[UDP-ManNAcA biosynthesis, UDP-GlcNAc => UDP-ManNAcA (module M01014, complete in this genome)]
1. UDP-N-acetyl-alpha-D-glucosamine <=> UDP-N-acetyl-D-mannosamine (R00420, EC 5.1.3.14). Catalysed by UDP-N-acetylglucosamine 2-epimerase (non-hydrolysing): wecB (HWV07_06825).
2. UDP-N-acetyl-D-mannosamine <=> UDP-N-acetyl-D-mannosaminouronate. UDP-N-acetyl-D-mannosamine + 2 NAD+ + H2O <=> UDP-N-acetyl-D-mannosaminouronate + 2 NADH + 2 H+ (R03317, EC 1.1.1.336). Catalysed by UDP-N-acetyl-D-mannosaminuronic acid dehydrogenase: HWV07_06835.

[beta-Oxidation (module M00087, partly present)]
1. Palmitoyl-CoA <=> trans-Hexadec-2-enoyl-CoA. Palmitoyl-CoA + FAD <=> trans-Hexadec-2-enoyl-CoA + FADH2 (R01279, EC 1.3.8.7). Catalysed by acyl-CoA dehydrogenase: HWV07_00410, HWV07_01830, HWV07_02835, HWV07_02905, HWV07_03680, HWV07_11715.
2. trans-Hexadec-2-enoyl-CoA <=> (S)-3-Hydroxyhexadecanoyl-CoA. Reaction R04738. No gene is listed for this step.
3. (S)-3-Hydroxyhexadecanoyl-CoA <=> 3-Oxopalmitoyl-CoA. Reaction R04737. No gene is listed for this step.
4. 3-Oxopalmitoyl-CoA <=> Tetradecanoyl-CoA + Acetyl-CoA. Tetradecanoyl-CoA + Acetyl-CoA <=> CoA + 3-Oxopalmitoyl-CoA (R03991, EC 2.3.1.16). Catalysed by acetyl-CoA acyltransferase: HWV07_16705, HWV07_18945.
5. Tetradecanoyl-CoA <=> trans-Tetradec-2-enoyl-CoA. Tetradecanoyl-CoA + FAD <=> trans-Tetradec-2-enoyl-CoA + FADH2 (R03990, EC 1.3.8.7). Catalysed by acyl-CoA dehydrogenase: HWV07_00410, HWV07_01830, HWV07_02835, HWV07_02905, HWV07_03680, HWV07_11715.
6. trans-Tetradec-2-enoyl-CoA <=> (S)-3-Hydroxytetradecanoyl-CoA. Reaction R04740. No gene is listed for this step.
7. (S)-3-Hydroxytetradecanoyl-CoA <=> 3-Oxotetradecanoyl-CoA. Reaction R04739. No gene is listed for this step.
8. 3-Oxotetradecanoyl-CoA <=> Lauroyl-CoA + Acetyl-CoA. Lauroyl-CoA + Acetyl-CoA <=> CoA + 3-Oxotetradecanoyl-CoA (R03858, EC 2.3.1.16). Catalysed by acetyl-CoA acyltransferase: HWV07_16705, HWV07_18945.
9. Lauroyl-CoA <=> 2-trans-Dodecenoyl-CoA. Lauroyl-CoA + FAD <=> 2-trans-Dodecenoyl-CoA + FADH2 (R03857, EC 1.3.8.7). Catalysed by acyl-CoA dehydrogenase: HWV07_00410, HWV07_01830, HWV07_02835, HWV07_02905, HWV07_03680, HWV07_11715.
10. 2-trans-Dodecenoyl-CoA <=> (S)-3-Hydroxydodecanoyl-CoA. Reaction R04170. No gene is listed for this step.
11. (S)-3-Hydroxydodecanoyl-CoA <=> 3-Oxododecanoyl-CoA. Reaction R04741. No gene is listed for this step.
12. 3-Oxododecanoyl-CoA <=> Decanoyl-CoA + Acetyl-CoA. Decanoyl-CoA + Acetyl-CoA <=> CoA + 3-Oxododecanoyl-CoA (R04742, EC 2.3.1.16). Catalysed by acetyl-CoA acyltransferase: HWV07_16705, HWV07_18945.
13. Decanoyl-CoA <=> trans-Dec-2-enoyl-CoA. Decanoyl-CoA + FAD <=> trans-Dec-2-enoyl-CoA + FADH2 (R04754, EC 1.3.8.7). Catalysed by acyl-CoA dehydrogenase: HWV07_00410, HWV07_01830, HWV07_02835, HWV07_02905, HWV07_03680, HWV07_11715.
14. trans-Dec-2-enoyl-CoA <=> (S)-Hydroxydecanoyl-CoA. Reaction R04744. No gene is listed for this step.
15. (S)-Hydroxydecanoyl-CoA <=> 3-Oxodecanoyl-CoA. Reaction R04743. No gene is listed for this step.
16. 3-Oxodecanoyl-CoA <=> Octanoyl-CoA + Acetyl-CoA. Octanoyl-CoA + Acetyl-CoA <=> CoA + 3-Oxodecanoyl-CoA (R03778, EC 2.3.1.16). Catalysed by acetyl-CoA acyltransferase: HWV07_16705, HWV07_18945.
17. Octanoyl-CoA <=> trans-Oct-2-enoyl-CoA. Octanoyl-CoA + FAD <=> trans-Oct-2-enoyl-CoA + FADH2 (R03777, EC 1.3.8.7). Catalysed by acyl-CoA dehydrogenase: HWV07_00410, HWV07_01830, HWV07_02835, HWV07_02905, HWV07_03680, HWV07_11715.
18. trans-Oct-2-enoyl-CoA <=> (S)-3-Hydroxyoctanoyl-CoA. Reaction R04746. No gene is listed for this step.
19. (S)-3-Hydroxyoctanoyl-CoA <=> 3-Oxooctanoyl-CoA. Reaction R04745. No gene is listed for this step.
20. 3-Oxooctanoyl-CoA <=> Hexanoyl-CoA + Acetyl-CoA. Hexanoyl-CoA + Acetyl-CoA <=> CoA + 3-Oxooctanoyl-CoA (R04747, EC 2.3.1.16). Catalysed by acetyl-CoA acyltransferase: HWV07_16705, HWV07_18945.
21. Hexanoyl-CoA <=> trans-Hex-2-enoyl-CoA. Hexanoyl-CoA + FAD <=> trans-Hex-2-enoyl-CoA + FADH2 (R04751, EC 1.3.8.1, 1.3.8.7). Catalysed by butyryl-CoA dehydrogenase: HWV07_01525, HWV07_01635, HWV07_19095; acyl-CoA dehydrogenase: HWV07_00410, HWV07_01830, HWV07_02835, HWV07_02905, HWV07_03680, HWV07_11715.
22. trans-Hex-2-enoyl-CoA <=> (S)-Hydroxyhexanoyl-CoA. Reaction R04749. No gene is listed for this step.
23. (S)-Hydroxyhexanoyl-CoA <=> 3-Oxohexanoyl-CoA. Reaction R04748. No gene is listed for this step.
24. 3-Oxohexanoyl-CoA <=> Butanoyl-CoA + Acetyl-CoA. Acetyl-CoA + Butanoyl-CoA <=> CoA + 3-Oxohexanoyl-CoA (R01177, EC 2.3.1.16, 2.3.1.9). Catalysed by acetyl-CoA C-acetyltransferase: HWV07_01055, HWV07_02105, HWV07_02660, HWV07_04425; acetyl-CoA acyltransferase: HWV07_16705, HWV07_18945.
25. Butanoyl-CoA <=> Crotonoyl-CoA. Butanoyl-CoA + FAD <=> FADH2 + Crotonoyl-CoA (R01175, EC 1.3.8.1, 1.3.8.7). Catalysed by butyryl-CoA dehydrogenase: HWV07_01525, HWV07_01635, HWV07_19095; acyl-CoA dehydrogenase: HWV07_00410, HWV07_01830, HWV07_02835, HWV07_02905, HWV07_03680, HWV07_11715.
26. Crotonoyl-CoA <=> (S)-3-Hydroxybutanoyl-CoA. (S)-3-Hydroxybutanoyl-CoA <=> Crotonoyl-CoA + H2O (R03026, EC 4.2.1.150, 4.2.1.17). Catalysed by short-chain-enoyl-CoA hydratase: HWV07_14940; enoyl-CoA hydratase / 3-hydroxyacyl-CoA dehydrogenase: HWV07_01630, HWV07_03450, HWV07_03920.
27. (S)-3-Hydroxybutanoyl-CoA <=> Acetoacetyl-CoA. (S)-3-Hydroxybutanoyl-CoA + NAD+ <=> Acetoacetyl-CoA + NADH + H+ (R01975, EC 1.1.1.35). Catalysed by enoyl-CoA hydratase / 3-hydroxyacyl-CoA dehydrogenase: HWV07_01630, HWV07_03450, HWV07_03920.
28. Acetoacetyl-CoA <=> Acetyl-CoA. Reaction R00238 (HWV07_01055, HWV07_02105, HWV07_02660, HWV07_04425, HWV07_16705, HWV07_18945), as in step 1 of module M00849.

[Cobalamin biosynthesis, anaerobic, uroporphyrinogen III => sirohydrochlorin => cobyrinate a,c-diamide (module M00924, partly present)]
1. Uroporphyrinogen III <=> Precorrin 2. 2 S-Adenosyl-L-methionine + Uroporphyrinogen III <=> 2 S-Adenosyl-L-homocysteine + Precorrin 2 (R03194, EC 2.1.1.107). Catalysed by uroporphyrin-III C-methyltransferase: cobA (HWV07_07845).
2. Precorrin 2 <=> Sirohydrochlorin. Precorrin 2 + NAD+ <=> Sirohydrochlorin + NADH + H+ (R03947, EC 1.3.1.76). Catalysed by precorrin-2 dehydrogenase: HWV07_17045.
3. Sirohydrochlorin <=> Cobalt-sirohydrochlorin. Sirohydrochlorin + Cobalt ion <=> Cobalt-sirohydrochlorin + 2 H+ (R05807, EC 4.99.1.3). Catalysed by sirohydrochlorin cobaltochelatase: HWV07_03400, HWV07_12710.
4. Cobalt-sirohydrochlorin <=> Cobalt-factor III. Cobalt-sirohydrochlorin + S-Adenosyl-L-methionine <=> Cobalt-factor III + S-Adenosyl-L-homocysteine (R05808, EC 2.1.1.151). Catalysed by precorrin-2/cobalt-factor-2 C20-methyltransferase: HWV07_12745.
5. Cobalt-factor III <=> Cobalt-precorrin 4. S-Adenosyl-L-methionine + Cobalt-factor III + Reduced acceptor <=> S-Adenosyl-L-homocysteine + Cobalt-precorrin 4 + Acceptor (R11580, EC 2.1.1.272). Catalysed by precorrin-3B C17-methyltransferase / cobalt-factor III methyltransferase: cobJ (HWV07_12725), HWV07_12730.
6. Cobalt-precorrin 4 <=> Cobalt-precorrin 5A. Cobalt-precorrin 4 + S-Adenosyl-L-methionine <=> Cobalt-precorrin 5A + S-Adenosyl-L-homocysteine (R05810, EC 2.1.1.271). Catalysed by precorrin-4/cobalt-precorrin-4 C11-methyltransferase: HWV07_12740.
7. Cobalt-precorrin 5A <=> Cobalt-precorrin 5B. Cobalt-precorrin 5A + H2O <=> Cobalt-precorrin 5B + Acetaldehyde (R07772, EC 3.7.1.12). Catalysed by cobalt-precorrin 5A hydrolase: cbiG (HWV07_12735).
8. Cobalt-precorrin 5B <=> Cobalt-precorrin 6. Reaction R07773. No gene is listed for this step.
9. Cobalt-precorrin 6 <=> Cobalt-dihydro-precorrin 6. Reaction R05812. No gene is listed for this step.
10. Cobalt-dihydro-precorrin 6 <=> Cobalt-precorrin 7. Cobalt-dihydro-precorrin 6 + S-Adenosyl-L-methionine <=> Cobalt-precorrin 7 + S-Adenosyl-L-homocysteine + CO2 (R07774, EC 2.1.1.196). Catalysed by cobalt-precorrin-6B (C15)-methyltransferase: cbiT (HWV07_12750).
11. Cobalt-precorrin 7 <=> Cobalt-precorrin 8. Cobalt-precorrin 7 + S-Adenosyl-L-methionine <=> Cobalt-precorrin 8 + S-Adenosyl-L-homocysteine (R07775, EC 2.1.1.289). Catalysed by cobalt-precorrin-7 (C5)-methyltransferase: HWV07_12665.
12. Cobalt-precorrin 8 <=> Cobyrinate (R05814, EC 5.4.99.60). Catalysed by precorrin-8X/cobalt-precorrin-8 methylmutase: HWV07_12670.
13. Cobyrinate <=> Cob(II)yrinate a,c diamide. Cobyrinate + 2 L-Glutamine + 2 ATP + 2 H2O <=> Cob(II)yrinate a,c diamide + 2 L-Glutamate + 2 ADP + 2 Orthophosphate (R05815, EC 6.3.5.11). Catalysed by cobyrinic acid a,c-diamide synthase: HWV07_12645.

[De novo purine biosynthesis, PRPP + glutamine => IMP (module M00048, partly present)]
1. 5-Phospho-alpha-D-ribose 1-diphosphate + L-Glutamine <=> 5-Phosphoribosylamine. 5-Phosphoribosylamine + Diphosphate + L-Glutamate <=> L-Glutamine + 5-Phospho-alpha-D-ribose 1-diphosphate + H2O (R01072, EC 2.4.2.14). Catalysed by amidophosphoribosyltransferase: purF (HWV07_02055).
2. 5-Phosphoribosylamine <=> 5'-Phosphoribosylglycinamide. ATP + 5-Phosphoribosylamine + Glycine <=> ADP + Orthophosphate + 5'-Phosphoribosylglycinamide (R04144, EC 6.3.4.13). Catalysed by phosphoribosylamine---glycine ligase: purD (HWV07_00360).
3. 5'-Phosphoribosylglycinamide <=> 5'-Phosphoribosyl-N-formylglycinamide. Reaction R04325 or R06974. No gene is listed for this step.
4. 5'-Phosphoribosyl-N-formylglycinamide <=> 2-(Formamido)-N1-(5'-phosphoribosyl)acetamidine. ATP + 5'-Phosphoribosyl-N-formylglycinamide + L-Glutamine + H2O <=> ADP + Orthophosphate + 2-(Formamido)-N1-(5'-phosphoribosyl)acetamidine + L-Glutamate (R04463, EC 6.3.5.3). Catalysed by phosphoribosylformylglycinamidine synthase subunit PurS: purS (HWV07_17200); phosphoribosylformylglycinamidine synthase subunit PurQ / glutaminase: purQ (HWV07_17195); phosphoribosylformylglycinamidine synthase subunit PurL: purL (HWV07_04530).
5. 2-(Formamido)-N1-(5'-phosphoribosyl)acetamidine <=> Aminoimidazole ribotide. ATP + 2-(Formamido)-N1-(5'-phosphoribosyl)acetamidine <=> ADP + Orthophosphate + Aminoimidazole ribotide (R04208, EC 6.3.3.1). Catalysed by phosphoribosylformylglycinamidine cyclo-ligase: HWV07_00560.
6. Aminoimidazole ribotide <=> 5-Carboxyamino-1-(5-phospho-D-ribosyl)imidazole. ATP + Aminoimidazole ribotide + HCO3- <=> ADP + Orthophosphate + 5-Carboxyamino-1-(5-phospho-D-ribosyl)imidazole (R07404, EC 6.3.4.18). Catalysed by 5-(carboxyamino)imidazole ribonucleotide synthase: HWV07_05080.
7. 5-Carboxyamino-1-(5-phospho-D-ribosyl)imidazole <=> 1-(5-Phospho-D-ribosyl)-5-amino-4-imidazolecarboxylate (R07405, EC 5.4.99.18). Catalysed by 5-(carboxyamino)imidazole ribonucleotide mutase: purE (HWV07_05075).
8. 1-(5-Phospho-D-ribosyl)-5-amino-4-imidazolecarboxylate <=> 1-(5'-Phosphoribosyl)-5-amino-4-(N-succinocarboxamide)-imidazole. ATP + 1-(5-Phospho-D-ribosyl)-5-amino-4-imidazolecarboxylate + L-Aspartate <=> ADP + Orthophosphate + 1-(5'-Phosphoribosyl)-5-amino-4-(N-succinocarboxamide)-imidazole (R04591, EC 6.3.2.6). Catalysed by phosphoribosylaminoimidazole-succinocarboxamide synthase: HWV07_17220.
9. 1-(5'-Phosphoribosyl)-5-amino-4-(N-succinocarboxamide)-imidazole <=> 1-(5'-Phosphoribosyl)-5-amino-4-imidazolecarboxamide. 1-(5'-Phosphoribosyl)-5-amino-4-(N-succinocarboxamide)-imidazole <=> Fumarate + 1-(5'-Phosphoribosyl)-5-amino-4-imidazolecarboxamide (R04559, EC 4.3.2.2). Catalysed by adenylosuccinate lyase: purB.
10. 1-(5'-Phosphoribosyl)-5-amino-4-imidazolecarboxamide <=> 1-(5'-Phosphoribosyl)-5-formamido-4-imidazolecarboxamide. Reaction R04560 or R06975. No gene is listed for this step.
11. 1-(5'-Phosphoribosyl)-5-formamido-4-imidazolecarboxamide <=> IMP. IMP + H2O <=> 1-(5'-Phosphoribosyl)-5-formamido-4-imidazolecarboxamide (R01127, EC 3.5.4.10). Catalysed by IMP cyclohydrolase: HWV07_12850.

[Glycolysis (Embden-Meyerhof pathway), glucose => pyruvate (module M00001, partly present)]
1. alpha-D-Glucose <=> alpha-D-Glucose 6-phosphate. ATP + alpha-D-Glucose <=> ADP + alpha-D-Glucose 6-phosphate (R01786, EC 2.7.1.2). Catalysed by glucokinase: HWV07_12455.
2. alpha-D-Glucose 6-phosphate <=> D-Fructose 6-phosphate (R13199, EC 5.3.1.9). Catalysed by glucose-6-phosphate isomerase: HWV07_15840.
3. D-Fructose 6-phosphate <=> D-Fructose 1,6-bisphosphate. Reaction R00756 or R05805. No gene is listed for this step.
4. D-Fructose 1,6-bisphosphate <=> Glycerone phosphate + D-Glyceraldehyde 3-phosphate (R01068, EC 4.1.2.13). Catalysed by fructose-bisphosphate aldolase, class I: HWV07_04470; fructose-bisphosphate aldolase / 2-amino-3,7-dideoxy-D-threo-hept-6-ulosonate synthase: HWV07_13660.
